Fatty Acid Degradation in Agathobacter rectalis ATCC 33656
Subsystem of 515619.6 (emmamglass/PATHGENN), a genome-scale metabolic model of Agathobacter rectalis ATCC 33656. It holds 5 reactions and 9 genes.
The model file names no subsystems; reactions are grouped by the subsystem or pathway that their identifiers have in BiGG, VMH, KEGG or MetaCyc, so a group may be only a fragment of its pathway.
Gene identifiers with a prefix, such as ere:EUBREC_0100, appear to be sequence matches in KEGG and can belong to other species.

1. primary_alcohol:NAD+ oxidoreductase, EC 1.1.1.1, 1.1.1.71
   1-Alcohol + NAD <-> RCHO + NADH + H+  (cytosol)
   Genes: ere:EUBREC_0100 or sgp:SpiGrapes_1472 or rme:Rmet_4943

2. Acetyl-Coa C-Acyltransferase, Putative / 3-Ketoacyl-Coa Thiolase, Putative, EC 2.3.1.9
   2 Acetyl-CoA <-> CoA + Acetoacetyl-CoA  (cytosol)
   Genes: ere:EUBREC_0733

3. Long-Chain-3-Hydroxyacyl-Coa Dehydrogenase, EC 1.1.1.211, 1.1.1.35
   (S)-3-Hydroxybutyryl-CoA + NAD <-> Acetoacetyl-CoA + NADH + H+  (cytosol)
   Genes: cagg:HYG79_00850

4. Butanoyl-CoA:oxygen 2-oxidoreductase, EC 1.3.3.6, 1.3.8.1, 1.3.99.-
   FAD + Butyryl-CoA <-> Crotonyl-CoA + FADH2  (cytosol)
   Genes: fnu:FN1424 or ere:EUBREC_0735

5. Probable Enoyl-Coa Hydratase/Isomerase, EC 4.2.1.-, 4.2.1.17, 4.2.1.55
   Crotonyl-CoA + H2O <-> (S)-3-Hydroxybutyryl-CoA  (cytosol)
   Genes: ere:EUBREC_1017 or pir:VN12_13235

Genes: ere:EUBREC_0100, sgp:SpiGrapes_1472, rme:Rmet_4943, cagg:HYG79_00850, ere:EUBREC_1017, pir:VN12_13235, ere:EUBREC_0733, fnu:FN1424, ere:EUBREC_0735